Terpenoid backbone biosynthesis in Odoribacter splanchnicus
Subsystem of Odoribacter_splanchnicus_1651_6_DSM_20712 (opencobra/cobratoolbox), a genome-scale metabolic model of Odoribacter splanchnicus. It holds 13 reactions and 7 genes.

1. 1-deoxy-D-xylulose 5-phosphate synthase, EC 2.2.1.7
   proton + pyruvate + Glyceraldehyde 3-phosphate -> carbon dioxide + 1-deoxy-D-xylulose 5-phosphate  (cytosol)
   Genes: 709991.5.peg.2884

2. 1-deoxy-D-xylulose reductoisomerase, reversible
   proton + Nicotinamide adenine dinucleotide phosphate - reduced + 1-deoxy-D-xylulose 5-phosphate <-> Nicotinamide adenine dinucleotide phosphate + 2-C-methyl-D-erythritol 4-phosphate  (cytosol)
   Genes: 709991.5.peg.1745

3. 2-C-methyl-D-erythritol 4-phosphate cytidylyltransferase, EC 2.7.7.60
   proton + CTP + 2-C-methyl-D-erythritol 4-phosphate -> Diphosphate + 4-(cytidine 5-diphospho)-2-C-methyl-D-erythritol  (cytosol)
   Genes: 709991.5.peg.3797

4. 4-(cytidine 5-diphospho)-2-C-methyl-D-erythritol kinase, EC 2.7.1.148
   ATP + 4-(cytidine 5-diphospho)-2-C-methyl-D-erythritol -> proton + ADP + 2-phospho-4-(cytidine 5-diphospho)-2-C-methyl-D-erythritol  (cytosol)
   Genes: 709991.5.peg.602

5. 2-C-methyl-D-erythritol 2,4-cyclodiphosphate synthase, EC 4.6.1.12
   2-phospho-4-(cytidine 5-diphospho)-2-C-methyl-D-erythritol -> CMP + 2-C-methyl-D-erythritol 2,4-cyclodiphosphate  (cytosol)
   Genes: 709991.5.peg.2316

6. 2C-methyl-D-erythritol 2,4 cyclodiphosphate dehydratase
   Nicotinamide adenine dinucleotide - reduced + 2-C-methyl-D-erythritol 2,4-cyclodiphosphate -> Water + Nicotinamide adenine dinucleotide + 1-hydroxy-2-methyl-2-(E)-butenyl 4-diphosphate  (cytosol)
   Genes: 709991.5.peg.3098

7. 1-hydroxy-2-methyl-2-(E)-butenyl 4-diphosphate reductase (dmpp), EC 1.17.1.2
   proton + Nicotinamide adenine dinucleotide - reduced + 1-hydroxy-2-methyl-2-(E)-butenyl 4-diphosphate -> Water + Nicotinamide adenine dinucleotide + Dimethylallyl diphosphate  (cytosol)
   Genes: 709991.5.peg.370

8. 4-hydroxy-3-methylbut-2-enyl diphosphate reductase (NADP), reversible
   proton + Nicotinamide adenine dinucleotide phosphate - reduced + 1-hydroxy-2-methyl-2-(E)-butenyl 4-diphosphate <-> Nicotinamide adenine dinucleotide phosphate + Water + Dimethylallyl diphosphate  (cytosol)
   Genes: 709991.5.peg.370

9. 1-hydroxy-2-methyl-2-(E)-butenyl 4-diphosphate reductase (ipdp), EC 1.17.1.2
   proton + Nicotinamide adenine dinucleotide - reduced + 1-hydroxy-2-methyl-2-(E)-butenyl 4-diphosphate -> Water + Nicotinamide adenine dinucleotide + Isopentenyl diphosphate  (cytosol)
   Genes: 709991.5.peg.370

10. all-trans-Heptaprenyltransferase
   Isopentenyl diphosphate + all-trans-Heptaprenyl diphosphate -> Diphosphate + all-trans-Octaprenyl diphosphate  (cytosol)

11. trans-hexaprenyltranstransferase, EC 2.5.1.-
   Isopentenyl diphosphate + all-trans-Hexaprenyl diphosphate -> Diphosphate + all-trans-Heptaprenyl diphosphate  (cytosol)

12. Hexaprenyl-pyrophosphate-synthase
   3 Isopentenyl diphosphate + Farnesyl diphosphate -> 3 Diphosphate + all-trans-Hexaprenyl diphosphate  (cytosol)

13. isopentenyl-diphosphateNAD(P)+ oxidoreductase
   proton + Nicotinamide adenine dinucleotide phosphate - reduced + 1-hydroxy-2-methyl-2-(E)-butenyl 4-diphosphate -> Nicotinamide adenine dinucleotide phosphate + Water + Isopentenyl diphosphate  (cytosol)
   Genes: 709991.5.peg.370

Genes: 709991.5.peg.602, 709991.5.peg.370, 709991.5.peg.1745, 709991.5.peg.2884, 709991.5.peg.3098, 709991.5.peg.2316, 709991.5.peg.3797